One subsystem of AGORA2 Escherichia coli 2722950, a genome-scale metabolic model of Escherichia coli 2722950, version 2.01: 21 reactions and 13 genes.

1. adenosylcobinamide amidohydrolase, EC 3.5.1.90
   adenosyl-cobyric acid + 1-Aminopropan-2-ol <-> Adenosyl cobinamide + H2O  (cytosol)
   Genes: WP_001300506.1

2. Adenosyl cobinamide kinase, EC 2.7.1.156
   Adenosyl cobinamide + ATP -> Adenosyl cobinamide phosphate + ADP + H+  (cytosol)
   Genes: EC2722950_RS12290 or (EC2722950_RS01580 or WP_000951856.1)

3. Adenosyl cobinamide phosphate guanyltransferase, EC 2.7.1.156
   Adenosyl cobinamide phosphate + GTP + H+ -> Adenosine-GDP-cobinamide + Diphosphate  (cytosol)
   Genes: 1116121.3.2406_35.peg

4. Adenosylcobalamin 5-phosphate synthase, EC 3.1.3.73
   Adenosine-GDP-cobinamide + N1-(alpha-D-ribosyl)-5,6-dimethylbenzimidazole -> Adenosylcobalamin + GMP + H+  (cytosol)
   Genes: 1116121.3.2405_37.peg

5. cob(I)alamin adenosyltransferase, EC 2.5.1.17
   ATP + Cob(I)alamin + H+ <-> Adenosylcobalamin + triphosphate(5-)  (cytosol)

6. Cobinamide adenyltransferase, EC 2.5.1.17
   ATP + Cobinamide + H+ <-> Adenosyl cobinamide + triphosphate(5-)  (cytosol)
   Genes: EC2722950_RS08165

7. Adenosyl cobinamide kinase (GTP), EC 2.7.1.156
   Adenosyl cobinamide + GTP -> Adenosyl cobinamide phosphate + GDP + H+  (cytosol)
   Genes: EC2722950_RS12290 or (EC2722950_RS01580 or WP_000951856.1)

8. adenosylcobinamide-phosphate synthase, EC 6.3.1.10
   adenosyl-cobyric acid + 1-Aminopropan-2-ol + ATP -> Adenosyl cobinamide + ADP + H+ + phosphate  (cytosol)
   Genes: 1116121.3.1438.peg

9. adenosylcobinamide-phosphate synthase, EC 6.3.1.10
   adenosyl-cobyric acid + D-1-Aminopropan-2-ol O-phosphate + ATP -> Adenosyl cobinamide phosphate + ADP + H+ + phosphate  (cytosol)
   Genes: 1116121.3.1438.peg

10. precorrin-4 C11-methyltransferase, EC 2.1.1.133
   S-Adenosyl-L-methionine + cobalt-precorrin 4 -> S-Adenosyl-L-homocysteine + cobalt-precorrin 5 + H+  (cytosol)

11. S adenosyl L methionine precorrin 1 C methyltransferase
   S-Adenosyl-L-methionine + Precorrin 1 <-> S-Adenosyl-L-homocysteine + dihydrosirohydrochlorin  (cytosol)
   Genes: EC2722950_RS19640

12. S adenosyl L methionine uroporphyrinogen III C methyltransferase
   S-Adenosyl-L-methionine + Uroporphyrinogen III <-> S-Adenosyl-L-homocysteine + H+ + Precorrin 1  (cytosol)
   Genes: EC2722950_RS19640

13. sirohydrochlorin dehydrogenase (NAD), EC 1.3.1.76, 2.1.1.107
   dihydrosirohydrochlorin + NAD+ -> H+ + NADH + sirohydrochlorin  (cytosol)
   Genes: 1116121.3.3886_1_2.peg or 1116121.3.3886_1_2.peg

14. sirohydrochlorin ferrochelatase, EC 2.1.1.107, 1.3.1.76, 4.99.1.4
   Fe2+ + sirohydrochlorin -> 3 H+ + Siroheme  (cytosol)
   Genes: EC2722950_RS19640

15. precorrin-5 C1-methyltransferase, EC 2.1.1.-
   S-Adenosyl-L-methionine + cobalt-precorrin 5 + H2O -> Acetaldehyde + S-Adenosyl-L-homocysteine + cobalt-precorrin 6 + H+  (cytosol)

16. Oxygen Independent coproporphyrinogen-III oxidase, EC 1.3.99.22
   2 S-Adenosyl-L-methionine + Coproporphyrinogen III -> 2 CO2 + 2 5-Deoxyadenosine + 2 L-methionine + Protoporphyrinogen IX  (cytosol)
   Genes: EC2722950_RS22225

17. protoporphyrinogen oxidase (anaerobic), EC 1.3.3.4
   3 Fumarate + Protoporphyrinogen IX -> Protoporphyrin + 3 Succinate  (cytosol)
   Genes: EC2722950_RS22155

18. cob(II)yrinic acid a,c-diamide reductase, EC 1.16.8.1
   2 Cob(II)yrinate a,c diamide + NADH -> 2 Cob(I)yrinate a,c diamide + H+ + NAD+  (cytosol)

19. cob(I)yrinic acid a,c-diamide adenosyltransferase, EC 2.5.1.17
   ATP + Cob(I)yrinate a,c diamide + H+ -> Adenosyl cobyrinate diamide + triphosphate(5-)  (cytosol)
   Genes: 1116121.3.1586_29.peg

20. L threonine kinase, EC 2.7.1.177
   ATP + L-threonine -> ADP + H+ + L-Threonine O-3-phosphate  (cytosol)

21. alpha-ribazole 5-phosphate phosphatase, EC 3.1.3.-
   N1-(5-Phospho-alpha-D-ribosyl)-5,6-dimethylbenzimidazole + H2O -> phosphate + N1-(alpha-D-ribosyl)-5,6-dimethylbenzimidazole  (cytosol)

Subsystem: Vitamin B12 metabolism